M11_S154.asm1 (Gibbons-Lab/2023_cdiff_venturelli): Nitrogen metabolism
Organism: an organism or community that the file does not name
5 reactions and 4 genes.
The model file names no subsystems; reactions are grouped by the subsystem or pathway that their identifiers have in BiGG, VMH, KEGG or MetaCyc, so a group may be only a fragment of its pathway.

1. NADH:flavorubredoxin oxidoreductase, EC 1.7.1.14
   H+ + NADH + 2 Nitric oxide => H2O + Nitrous oxide + NAD+  (cytosol)
   Genes: M11_S154_k141_31_62

2. Nitrate reductase (NADH), EC 1.7.1.1, 1.7.1.2
   H+ + NADH + Nitrate => H2O + NAD+ + Nitrite  (cytosol)
   Genes: M11_S154_k141_131_78

3. Nitrite Reductase (Menaquinole-8, periplasm)
   2 H+ [periplasm] + 3 Menaquinol 8 [cytosol] + Nitrite [periplasm] => 2 H2O [periplasm] + 3 Menaquinone 8 [cytosol] + Ammonium [periplasm]

4. Urea carboxylase, EC 6.3.4.6
   ATP + Bicarbonate + Urea <=> ADP + Allophanate + H+ + Phosphate  (cytosol)
   Genes: M11_S154_k141_107_80

5. Allophanate hydrolase, EC 3.5.1.54
   Allophanate + H2O + 3 H+ => 2 CO2 + 2 Ammonium  (cytosol)
   Genes: M11_S154_k141_107_79 and M11_S154_k141_107_80